lane821s003041_shovill (franciscozorrilla/soil_auxo): Fatty acid synthesis
Organism: an organism or community that the file does not name
4 reactions and 8 genes.
The model file names no subsystems; reactions are grouped by the subsystem or pathway that their identifiers have in BiGG, VMH, KEGG or MetaCyc, so a group may be only a fragment of its pathway.

reaction | equation | compartment | EC | gene rule | PMID
FASC141ACP: Fatty acid biosynthesis (n-C14:1) | Dodecanoyl-ACP (n-C12:0ACP) + 2 H+ + Malonyl-[acyl-carrier protein] + NADPH -> Acyl carrier protein + CO2 + H2O + NADP+ + Cis-tetradec-7-enoyl-[acyl-carrier protein] (n-C14:1) | cytosol | - | contig00017_39 or (contig00012_138 and contig00017_39) | -
KAS13: B-ketoacyl synthetase (octadecanoate) | Acetyl-CoA + 23 H+ + 8 Malonyl CoA + 16 NADPH -> 8 CO2 + 9 CoA + 7 H2O + 16 NADP+ + Octadecanoate (n-C18:0) | cytosol | 2.3.1.41 | (contig00001_415 and contig00001_416 and contig00003_346 and contig00014_100) or (contig00001_415 and contig00001_416 and contig00014_100 and contig00014_99 and contig00018_104) | -
KAS17: B-ketoacyl synthetase (n-C18:1) | Acetyl-CoA + 22 H+ + 8 Malonyl CoA + 15 NADPH -> 8 CO2 + 9 CoA + 7 H2O + 15 NADP+ + Octadecenoate (n-C18:1) | cytosol | - | (contig00001_415 and contig00001_416 and contig00003_346 and contig00014_100) or (contig00001_415 and contig00001_416 and contig00014_100 and contig00014_99 and contig00018_104) | -
KAS7: B-ketoacyl synthetase (n-C16:1) | Acetyl-CoA + 19 H+ + 7 Malonyl CoA + 13 NADPH -> 7 CO2 + 8 CoA + 6 H2O + Hexadecenoate (n-C16:1) + 13 NADP+ | cytosol | - | (contig00001_415 and contig00001_416 and contig00003_346 and contig00014_100) or (contig00001_415 and contig00001_416 and contig00014_100 and contig00014_99 and contig00018_104) | -

Genes: contig00017_39, contig00012_138, contig00001_415, contig00001_416, contig00003_346, contig00014_100, contig00014_99, contig00018_104